One subsystem of Path2Models BMID000000142323, a genome-scale metabolic model of Alteromonas macleodii (strain Balearic Sea AD45): 78 reactions and 64 genes.
The model assigns no subsystems; reactions are grouped by the KEGG pathway of their KEGG reaction, so a group may be only a fragment of its pathway. Arrows are two-way because the pipeline did not curate directions.

1. ATP:pyruvate 2-O-phosphotransferase, EC 2.7.1.40
   pyruvate + ATP <=> H(+) + ADP + phosphoenolpyruvate  (intracellular)
   Genes: AMBAS45_11825 or AMBAS45_13385 or AMBAS45_09020

2. GTP:pyruvate 2-O-phosphotransferase, EC 2.7.1.40
   H(+) + pyruvate + GTP <=> H(+) + GDP(2-) + phosphoenolpyruvate  (intracellular)
   Genes: AMBAS45_11825 or AMBAS45_13385

3. 2'-Deoxyguanosine 5'-diphosphate:oxidized-thioredoxin 2'-oxidoreductase, EC 1.17.4.1
   thioredoxin + GDP(2-) <=> thioredoxin disulfide + H2O + dGDP  (intracellular)
   Genes: AMBAS45_10555 or AMBAS45_10560

4. ATP:dGMP phosphotransferase, EC 2.7.4.12, 2.7.4.8
   dGDP + ADP <=> ATP + dGMP(2-)  (intracellular)
   Genes: AMBAS45_00545

5. 2'-Deoxyguanosine 5'-monophosphate phosphohydrolase, EC 3.1.3.2, 3.1.3.31, 3.1.3.5, 3.1.3.6, 3.6.1.11
   H2O + dGMP(2-) <=> 2'-deoxyguanosine + phosphate  (intracellular)
   Genes: AMBAS45_11230

6. dGTP triphosphohydrolase, EC 3.1.5.1
   H2O + dGTP(3-) <=> H(+) + triphosphate(4-) + 2'-deoxyguanosine  (intracellular)
   Genes: AMBAS45_11235

7. ATP:deoxyguanosine 5'-phosphotransferase, EC 2.7.1.113, 2.7.1.74
   H(+) + dGMP(2-) + ADP <=> ATP + 2'-deoxyguanosine  (intracellular)
   Genes: AMBAS45_11230

8. 2'-Deoxyguanosine 5'-triphosphate diphosphohydrolase, EC 3.5.4.25, 3.6.1.-, 3.6.1.19, 3.6.1.23, 3.6.1.55, 3.6.1.56
   H2O + dGTP(3-) <=> H(+) + diphosphate(3-) + dGMP(2-)  (intracellular)
   Genes: AMBAS45_04335

9. 5-phosphoribosylamine:diphosphate phospho-alpha-D-ribosyltransferase (glutamate-amidating), EC 2.4.2.14
   H2O + L-glutamine zwitterion + 5-phosphoribosyl diphosphate <=> diphosphate(3-) + 5-phosphonato-D-ribosylaminium(1-) + L-glutamate  (intracellular)
   Genes: AMBAS45_12215

10. Xanthosine-5'-phosphate:L-glutamine amido-ligase (AMP-forming), EC 6.3.4.1, 6.3.5.2
   H2O + 5'-xanthylate(2-) + ATP + L-glutamine zwitterion <=> 2 H(+) + diphosphate(3-) + GMP(3-) + AMP + L-glutamate  (intracellular)
   Genes: AMBAS45_13315

11. 5'-Phosphoribosylformylglycinamide:L-glutamine amido-ligase (ADP-forming), EC 6.3.5.3
   H2O + ATP + L-glutamine zwitterion + N(2)-formyl-N(1)-(5-phospho-D-ribosyl)glycinamide(2-) <=> H(+) + 2-(Formamido)-N1-(5-prime-phosphoribosyl)acetamidine + ADP + L-glutamate + phosphate  (intracellular)
   Genes: AMBAS45_04820

12. 2-(Formamido)-N1-(5-phosphoribosyl)acetamidine cyclo-ligase (ADP-forming), EC 6.3.3.1
   H(+) + ATP + 2-(Formamido)-N1-(5-prime-phosphoribosyl)acetamidine <=> H(+) + 5-amino-1-(5-phosphonato-D-ribosyl)imidazol-3-ium + ADP + phosphate  (intracellular)
   Genes: AMBAS45_10675

13. 5-amino-1-(5-phospho-D-ribosyl)imidazole:carbon-dioxide ligase (ADP-forming), EC 6.3.4.18
   2 H(+) + 5-carboxylatoamino-1-(5-O-phosphonato-D-ribosyl)imidazole(3-) + ADP + phosphate <=> ATP + 5-amino-1-(5-phosphonato-D-ribosyl)imidazol-3-ium + bicarbonate  (intracellular)
   Genes: AMBAS45_02340

14. Xanthosine-5'-phosphate:ammonia ligase (AMP-forming), EC 6.3.4.1, 6.3.5.2
   2 H(+) + diphosphate(3-) + GMP(3-) + AMP <=> NH4(+) + 5'-xanthylate(2-) + ATP  (intracellular)
   Genes: AMBAS45_13315

15. allantoate amidinohydrolase (decarboxylating), EC 3.5.3.9
   2 H(+) + H2O + allantoate <=> CO(2) + NH4(+) + (S)-2-ureidoglycine  (intracellular)
   Genes: AMBAS45_07770

16. 2-oxo-4-hydroxy-4-carboxy-5-ureidoimidazoline decarboxylase, EC 4.1.1.-, 4.1.1.n1
   H(+) + 5-hydroxy-2-oxo-4-ureido-2,5-dihydro-1H-imidazole-5-carboxylate <=> CO(2) + Allantoin  (intracellular)
   Genes: AMBAS45_07680

17. Deoxyadenosine aminohydrolase, EC 3.5.4.17, 3.5.4.4
   H(+) + H2O + 2'-deoxyadenosine <=> NH4(+) + 2'-deoxyinosine  (intracellular)
   Genes: AMBAS45_07720 or AMBAS45_14175

18. Adenosine aminohydrolase, EC 3.5.4.4
   H(+) + H2O + adenosine <=> NH4(+) + inosine  (intracellular)
   Genes: AMBAS45_07720 or AMBAS45_14175

19. Inosine 5'-monophosphate phosphohydrolase, EC 3.1.3.1, 3.1.3.31, 3.1.3.5
   inosine + phosphate <=> IMP(2-) + H2O  (intracellular)
   Genes: AMBAS45_11230

20. IMP:L-aspartate ligase (GDP-forming), EC 6.3.4.4
   H(+) + IMP(2-) + L-aspartate(1-) + GTP <=> 2 H(+) + GDP(2-) + N(6)-(1,2-dicarboxylatoethyl)-AMP(4-) + phosphate  (intracellular)
   Genes: AMBAS45_02395

21. N6-(1,2-dicarboxyethyl)AMP AMP-lyase (fumarate-forming), EC 4.3.2.2
   AMP + fumarate(2-) <=> N(6)-(1,2-dicarboxylatoethyl)-AMP(4-)  (intracellular)
   Genes: AMBAS45_09065

22. ATP:GMP phosphotransferase, EC 2.7.4.8
   H(+) + GMP(3-) + ATP <=> GDP(2-) + ADP  (intracellular)
   Genes: AMBAS45_00545

23. polyribonucleotide:phosphate guanylyltransferase, EC 2.7.7.8
   A 3'-phosphopolynucleotide + phosphate <=> GDP(2-) + A 3'-phosphopolynucleotide  (intracellular)
   Genes: AMBAS45_09365

24. polyribonucleotide:phosphate adenylyltransferase, EC 2.7.7.8
   A 3'-phosphopolynucleotide + phosphate <=> A 3'-phosphopolynucleotide + ADP  (intracellular)
   Genes: AMBAS45_09365

25. ATP:polynucleotide adenylyltransferase, EC 2.7.7.19, 2.7.7.48, 2.7.7.6
   ATP + A 3'-phosphopolynucleotide <=> diphosphate(3-) + A 3'-phosphopolynucleotide  (intracellular)
   Genes: AMBAS45_00550 or AMBAS45_17180 or AMBAS45_17930 or AMBAS45_17935

26. GTP:RNA guanylyltransferase (DNA-directed), EC 2.7.7.48, 2.7.7.6
   A 3'-phosphopolynucleotide + GTP <=> diphosphate(3-) + A 3'-phosphopolynucleotide  (intracellular)
   Genes: AMBAS45_00550 or AMBAS45_17180 or AMBAS45_17930 or AMBAS45_17935

27. ATP diphosphate-lyase (cyclizing; 3',5'-cyclic-AMP-forming), EC 4.6.1.1
   ATP <=> diphosphate(3-) + 3',5'-cyclic AMP(1-)  (intracellular)
   Genes: AMBAS45_14030

28. Deoxyadenosine 5'-triphosphate:DNA deoxynucleotidyltransferase (DNA-directed), EC 2.7.7.7
   diphosphate(3-) + DNA <=> dATP + DNA  (intracellular)
   Genes: AMBAS45_00010 or AMBAS45_00085 or AMBAS45_04775 or AMBAS45_08330 or AMBAS45_08525 or AMBAS45_09215 or AMBAS45_12770 or AMBAS45_15645 or AMBAS45_16845 or AMBAS45_19040

29. ATP:dADP phosphotransferase, EC 2.7.4.6
   ATP + dADP <=> dATP + ADP  (intracellular)
   Genes: AMBAS45_13385 or AMBAS45_11825

30. dATP:pyruvate 2-O-phosphotransferase, EC 2.7.1.40
   pyruvate + dATP <=> H(+) + dADP + phosphoenolpyruvate  (intracellular)
   Genes: AMBAS45_11825 or AMBAS45_13385

31. 2'-Deoxyadenosine 5'-diphosphate:oxidized-thioredoxin 2'-oxidoreductase, EC 1.17.4.1
   thioredoxin + ADP <=> thioredoxin disulfide + H2O + dADP  (intracellular)
   Genes: AMBAS45_10555 or AMBAS45_10560

32. ATP:dAMP phosphotransferase, EC 2.7.4.11, 2.7.4.3
   dADP + ADP <=> ATP + dAMP  (intracellular)
   Genes: AMBAS45_12735

33. 2'-Deoxyadenosine 5'-monophosphate phosphohydrolase, EC 3.1.3.5
   H2O + dAMP <=> 2'-deoxyadenosine + phosphate  (intracellular)
   Genes: AMBAS45_11230

34. ATP:deoxyadenosine 5'-phosphotransferase, EC 2.7.1.74, 2.7.1.76
   H(+) + dAMP + ADP <=> ATP + 2'-deoxyadenosine  (intracellular)
   Genes: AMBAS45_11230

35. dGTP:pyruvate 2-O-phosphotransferase, EC 2.7.1.40
   pyruvate + dGTP(3-) <=> H(+) + dGDP + phosphoenolpyruvate  (intracellular)
   Genes: AMBAS45_11825 or AMBAS45_13385

36. ATP:dGDP phosphotransferase, EC 2.7.4.6
   H(+) + ATP + dGDP <=> dGTP(3-) + ADP  (intracellular)
   Genes: AMBAS45_13385 or AMBAS45_11825

37. Deoxyguanosine 5'-triphosphate:DNA deoxynucleotidyltransferase (DNA-directed), EC 2.7.7.7
   diphosphate(3-) + DNA <=> dGTP(3-) + DNA  (intracellular)
   Genes: AMBAS45_00010 or AMBAS45_00085 or AMBAS45_04775 or AMBAS45_08330 or AMBAS45_08525 or AMBAS45_09215 or AMBAS45_12770 or AMBAS45_15645 or AMBAS45_16845 or AMBAS45_19040

38. AMP:diphosphate phospho-D-ribosyltransferase, EC 2.4.2.7, 2.4.2.8
   adenine + 5-phosphoribosyl diphosphate <=> diphosphate(3-) + AMP  (intracellular)
   Genes: AMBAS45_12775

39. ATP:sulfate adenylyltransferase, EC 2.7.7.4
   H(+) + ATP + sulfate <=> diphosphate(3-) + adenosine 5'-phosphosulfate  (intracellular)
   Genes: AMBAS45_05935 or AMBAS45_05950

40. ATP:adenylylsulfate 3'-phosphotransferase, EC 2.7.1.25
   H(+) + 3'-phosphoadenosine-5'-phosphosulfate + ADP <=> adenosine 5'-phosphosulfate + ATP  (intracellular)
   Genes: AMBAS45_05945 or AMBAS45_05940 or AMBAS45_19255

41. Inosine 5'-triphosphate pyrophosphohydrolase, EC 3.6.1.-, 3.6.1.19, 3.6.1.8
   H2O + ITP(3-) <=> H(+) + diphosphate(3-) + IMP(2-)  (intracellular)
   Genes: AMBAS45_03505 or AMBAS45_04335

42. IMP:NAD+ oxidoreductase, EC 1.1.1.205
   H(+) + NADH(2-) + 5'-xanthylate(2-) <=> IMP(2-) + H2O + NAD(+)  (intracellular)
   Genes: AMBAS45_13320

43. IMP 1,2-hydrolase (decyclizing), EC 2.1.2.3, 3.5.4.10
   IMP(2-) + H2O <=> 5-formamido-1-(5-phospho-D-ribosyl)imidazole-4-carboxamide(2-)  (intracellular)
   Genes: AMBAS45_19090

44. 10-Formyltetrahydrofolate:5'-phosphoribosyl-5-amino-4-imidazolecarboxamide formyltransferase, EC 2.1.2.3
   10-formyltetrahydrofolate(2-) + 5-amino-1-(5-phospho-D-ribosyl)imidazole-4-carboxamide(2-) <=> 5-formamido-1-(5-phospho-D-ribosyl)imidazole-4-carboxamide(2-) + (6S)-5,6,7,8-tetrahydrofolate  (intracellular)
   Genes: AMBAS45_19090 or AMBAS45_10680

45. 5-formaminoimidazole-4-carboxamide-1-beta-D-ribofuranosyl 5'-monophosphate synthetase, EC 6.3.4.-
   ATP + 5-amino-1-(5-phospho-D-ribosyl)imidazole-4-carboxamide(2-) + formate <=> 5-formamido-1-(5-phospho-D-ribosyl)imidazole-4-carboxamide(2-) + ADP + phosphate  (intracellular)
   Genes: AMBAS45_19090

46. 10-Formyltetrahydrofolate:5'-phosphoribosylglycinamide formyltransferase, EC 2.1.2.2
   H(+) + N(2)-formyl-N(1)-(5-phospho-D-ribosyl)glycinamide(2-) + (6S)-5,6,7,8-tetrahydrofolate <=> 10-formyltetrahydrofolate(2-) + N(1)-(5-phospho-D-ribosyl)glycinamide(1-)  (intracellular)
   Genes: AMBAS45_10680 or AMBAS45_19090

47. 5-Phospho-D-ribosylamine:glycine ligase (ADP-forming), EC 6.3.4.13
   H(+) + N(1)-(5-phospho-D-ribosyl)glycinamide(1-) + ADP + phosphate <=> glycine + ATP + 5-phosphonato-D-ribosylaminium(1-)  (intracellular)
   Genes: AMBAS45_19100

48. hypoxanthine:NAD+ oxidoreductase, EC 1.1.1.204, 1.17.1.4
   H2O + hypoxanthine + NAD(+) <=> H(+) + NADH(2-) + 9H-xanthine  (intracellular)
   Genes: AMBAS45_07690 or AMBAS45_07695 or AMBAS45_14065 or AMBAS45_14070 or AMBAS45_14075

49. xanthine:NAD+ oxidoreductase, EC 1.1.1.204, 1.17.1.4
   H(+) + NADH(2-) + 7,9-dihydro-1H-purine-2,6,8(3H)-trione <=> 9H-xanthine + H2O + NAD(+)  (intracellular)
   Genes: AMBAS45_07690 or AMBAS45_07695 or AMBAS45_14065 or AMBAS45_14070 or AMBAS45_14075

50. Hypoxanthine:oxygen oxidoreductase, EC 1.17.1.4, 1.17.3.2, 1.2.3.11
   H2O + hypoxanthine + dioxygen <=> 9H-xanthine + hydrogen peroxide  (intracellular)
   Genes: AMBAS45_07690 or AMBAS45_07695 or AMBAS45_14065 or AMBAS45_14070 or AMBAS45_14075

51. Xanthine:oxygen oxidoreductase, EC 1.17.3.2
   hydrogen peroxide + 7,9-dihydro-1H-purine-2,6,8(3H)-trione <=> 9H-xanthine + H2O + dioxygen  (intracellular)
   Genes: AMBAS45_07690 or AMBAS45_07695 or AMBAS45_14065 or AMBAS45_14070 or AMBAS45_14075

52. GTP diphosphohydrolase (diphosphate-forming), EC 3.5.4.25, 3.6.1.19, 3.6.1.55, 3.6.1.8, 3.6.1.9
   H2O + GTP <=> H(+) + diphosphate(3-) + GMP(3-)  (intracellular)
   Genes: AMBAS45_03505 or AMBAS45_04335

53. Guanosine 5'-monophosphate phosphohydrolase, EC 3.1.3.1, 3.1.3.2, 3.1.3.25, 3.1.3.31, 3.1.3.5, 3.1.3.6, 3.6.1.11
   guanosine + phosphate <=> GMP(3-) + H2O  (intracellular)
   Genes: AMBAS45_11230

54. GMP:diphosphate 5-phospho-alpha-D-ribosyltransferase, EC 2.4.2.22, 2.4.2.7, 2.4.2.8
   guanine + 5-phosphoribosyl diphosphate <=> diphosphate(3-) + GMP(3-)  (intracellular)
   Genes: AMBAS45_12775

55. XTP pyrophosphohydrolase, EC 3.6.1.-, 3.6.1.19
   H(+) + diphosphate(3-) + 5'-xanthylate(2-) <=> XTP(3-) + H2O  (intracellular)
   Genes: AMBAS45_04335

56. ATP diphosphohydrolase (diphosphate-forming), EC 3.6.1.8, 6.5.1.1, 6.5.1.3
   H2O + ATP <=> H(+) + diphosphate(3-) + AMP  (intracellular)
   Genes: AMBAS45_03505

57. 2'-Deoxyinosine-5'-triphosphate pyrophosphohydrolase, EC 3.6.1.-, 3.6.1.19
   dITP + H2O <=> H(+) + diphosphate(3-) + dIMP  (intracellular)
   Genes: AMBAS45_04335

58. GTP diphosphate-lyase (cyclizing; 3',5'-cyclic-GMP-forming), EC 4.6.1.1, 4.6.1.2
   diphosphate(3-) + 3',5'-cyclic GMP(1-) <=> GTP  (intracellular)
   Genes: AMBAS45_14030

59. 1-(5'-Phosphoribosyl)-5-amino-4-imidazolecarboxamide:pyrophosphate phosphoribosyltransferase, EC 2.4.2.7
   5-phosphoribosyl diphosphate + 5-amino-4-imidazolecarboxyamide <=> diphosphate(3-) + 5-amino-1-(5-phospho-D-ribosyl)imidazole-4-carboxamide(2-)  (intracellular)
   Genes: AMBAS45_12775

60. 1-(5'-Phosphoribosyl)-5-amino-4-(N-succinocarboxamide)-imidazole AMP-lyase, EC 4.3.2.2
   (2S)-2-[5-amino-1-(5-O-phosphonato-beta-D-ribosyl)imidazole-4-carboxamido]succinate <=> 5-amino-1-(5-phospho-D-ribosyl)imidazole-4-carboxamide(2-) + fumarate(2-)  (intracellular)
   Genes: AMBAS45_09065

61. ATP:GDP phosphotransferase, EC 2.7.4.6, 2.7.4.8
   H(+) + GTP + ADP <=> ATP + GDP(2-)  (intracellular)
   Genes: AMBAS45_13385 or AMBAS45_11825

62. Xanthosine 5'-phosphate phosphohydrolase, EC 3.1.3.5
   H2O + 5'-xanthylate(2-) <=> xanthosine + phosphate  (intracellular)
   Genes: AMBAS45_11230

63. ATP:D-ribose-5-phosphate diphosphotransferase, EC 2.7.6.1
   H(+) + AMP + 5-phosphoribosyl diphosphate <=> ATP + D-ribose 5-phosphate  (intracellular)
   Genes: AMBAS45_07195

64. D-Ribose 1,5-phosphomutase, EC 5.4.2.2, 5.4.2.7
   alpha-D-ribose 1-phosphate(2-) <=> D-ribose 5-phosphate  (intracellular)
   Genes: AMBAS45_07305

65. ADP-ribose ribophosphohydrolase, EC 3.6.1.-, 3.6.1.13, 3.6.1.21, 3.6.1.53
   H2O + ADP-D-ribose <=> 2 H(+) + AMP + D-ribose 5-phosphate  (intracellular)
   Genes: AMBAS45_02910 or AMBAS45_19250

66. 1-(5-Phosphoribosyl)-5-amino-4-carboxyimidazole:L-aspartate ligase (ADP-forming), EC 6.3.2.6
   H(+) + (2S)-2-[5-amino-1-(5-O-phosphonato-beta-D-ribosyl)imidazole-4-carboxamido]succinate + ADP + phosphate <=> ATP + L-aspartate(1-) + 5-amino-1-(5-phosphonato-D-ribosyl)imidazole-4-carboxylate  (intracellular)
   Genes: AMBAS45_10605

67. 5-carboxyamino-1-(5-phospho-D-ribosyl)imidazole carboxymutase, EC 5.4.99.18
   5-amino-1-(5-phosphonato-D-ribosyl)imidazole-4-carboxylate <=> 5-carboxylatoamino-1-(5-O-phosphonato-D-ribosyl)imidazole(3-)  (intracellular)
   Genes: AMBAS45_02335

68. ATP:ADP phosphatransferase, EC 2.4.2.12, 2.7.4.6, 3.6.4.10
   ATP + ADP <=> ATP + ADP  (intracellular)
   Genes: AMBAS45_13385 or AMBAS45_11825

69. ATP:AMP phosphotransferase, EC 2.7.4.3
   AMP + ATP <=> 2 ADP  (intracellular)
   Genes: AMBAS45_12735

70. ATP:IDP phosphotransferase, EC 2.7.4.6
   H(+) + ATP + IDP <=> ITP(3-) + ADP  (intracellular)
   Genes: AMBAS45_13385

71. 5-hydroxyisourate amidohydrolase, EC 3.5.2.17
   H(+) + 5-hydroxy-2-oxo-4-ureido-2,5-dihydro-1H-imidazole-5-carboxylate <=> 5-hydroxyisouric acid + H2O  (intracellular)
   Genes: AMBAS45_07675

72. guanosine 3'-diphosphate 5'-triphosphate 5'-phosphohydrolase, EC 3.6.1.11, 3.6.1.40
   2 H(+) + guanosine 3',5'-bis(diphosphate) + phosphate <=> H(+) + guanosine 3'-diphosphate 5'-triphosphate + H2O  (intracellular)
   Genes: AMBAS45_02300 or AMBAS45_04020

73. ATP:GTP 3'-diphosphotransferase, EC 2.7.6.5
   H(+) + AMP + guanosine 3'-diphosphate 5'-triphosphate <=> ATP + GTP  (intracellular)
   Genes: AMBAS45_03500

74. P1,P4-bis(5'-adenosyl)-tetraphosphate nucleotidebisphosphohydrolase, EC 3.6.1.41
   2 H(+) + 2 ADP <=> P(1),P(4)-bis(5'-adenosyl) tetraphosphate(4-) + H2O  (intracellular)
   Genes: AMBAS45_03420

75. ATP phosphohydrolase, EC 3.6.3.6
   H2O + ATP <=> H(+) + ADP + phosphate  (intracellular)
   Genes: AMBAS45_03505

76. ATP:dIDP phosphotransferase, EC 2.7.4.6
   dIDP + ATP <=> dITP + ADP  (intracellular)
   Genes: AMBAS45_13385

77. ATP:adenosine 5'-phosphotransferase, EC 2.7.1.20, 2.7.1.74
   H(+) + AMP + ADP <=> adenosine + ATP  (intracellular)
   Genes: AMBAS45_11230

78. Adenosine 5'-monophosphate phosphohydrolase, EC 3.1.3.1, 3.1.3.2, 3.1.3.31, 3.1.3.5, 3.1.3.6, 3.6.1.11, 3.6.1.5, 3.6.1.9
   adenosine + phosphate <=> AMP + H2O  (intracellular)
   Genes: AMBAS45_11230

Subsystem: Purine metabolism